Pathway: Ubiquinone and other terpenoid-quinone biosynthesis - Pseudoxanthomonas sp. JC1303
KEGG pathway psjc00130
Organism: Pseudoxanthomonas sp. JC1303
The steps and any description are KEGG's general ones. This genome's genes are matched to them by orthology.
Only part of this genome's gene assignments is listed here.
Class: Metabolism > Metabolism of cofactors and vitamins

Ubiquinone (UQ), also called coenzyme Q, and plastoquinone (PQ) are electron carriers in oxidative phosphorylation and photosynthesis, respectively. The quinoid nucleus of ubiquinone is derived from the shikimate pathway; 4-hydroxybenzoate is directly formed from chorismate in bacteria, while it can be formed from either chorismate or tyrosine in yeast. The following biosynthesis of terpenoid moiety involves reactions of prenylation, decarboxylation, and three hydroxylations alternating with three methylations. The order of these reactions are somewhat different between bacteria and yeast. Phylloquinone (vitamin K1), menaquinone (vitamin K2), and tocopherol (vitamin E) are fat-soluble vitamins. Phylloquinone is a compound present in all photosynthetic plants serving as a cofactor for photosystem I-mediated electron transport. Menaquinone is an obligatory component of the electron-transfer pathway in bacteria.

## Reactions
Phylloquinone => Phylloquinol. Phylloquinone + NADH + H+ <=> Phylloquinol + NAD+ (R03816, EC 1.6.5.2). Catalysed by NAD(P)H dehydrogenase (quinone): wrbA (ACORQU_12455).
Menaquinone => Menaquinol. Menaquinone + H+ + NADH <=> Menaquinol + NAD+ (R02964, EC 1.6.5.2). Catalysed by NAD(P)H dehydrogenase (quinone): wrbA.
